# Cardiolipin Biosynthesis CL(16:1(9Z)/20:5(5Z,8Z,11Z,14Z,17Z)/18:2(9Z,12Z)/20:3(11Z,14Z,17Z)) (SMP0211228)

Organism: Homo sapiens
Category: Metabolite Pathway / Metabolic

## Reactions among these elements
1. Dihydroxyacetone phosphate + NADH => Glycerol 3-phosphate + NAD; enzyme: Glycerol-3-phosphate dehydrogenase [NAD(+)], cytoplasmic (GPD1)
2. CDP-DG(16:1(9Z)/20:5(5Z,8Z,11Z,14Z,17Z)) + Glycerol 3-phosphate => PGP(16:1(9Z)/20:5(5Z,8Z,11Z,14Z,17Z)) + Cytidine monophosphate; enzyme: CDP-diacylglycerol--glycerol-3-phosphate 3-phosphatidyltransferase, mitochondrial
3. LysoPA(16:1(9Z)/0:0) + Eicosapentaenoyl-CoA => Coenzyme A + PA(16:1(9Z)/20:5(5Z,8Z,11Z,14Z,17Z)); enzyme: 1-Acyl-sn-glycerol-3-phosphate acyltransferase epsilon

## Proteins
Glycerol-3-phosphate dehydrogenase [NAD(+)], cytoplasmic (GPD1, P21695); 1-Acyl-sn-glycerol-3-phosphate acyltransferase epsilon (AGPAT5, Q9NUQ2); Phosphatidate cytidylyltransferase 2 (CDS2, O95674); CDP-diacylglycerol--glycerol-3-phosphate 3-phosphatidyltransferase, mitochondrial (PGS1, Q32NB8); Phosphatidylglycerophosphatase and protein-tyrosine phosphatase 1 (PTPMT1, Q8WUK0); Cardiolipin synthase (CRLS1, Q9UJA2); Glycerol-3-phosphate acyltransferase

## Genes in the diagram
GPAM

## Metabolites
CDP-DG(16:1(9Z)/20:5(5Z,8Z,11Z,14Z,17Z)); Coenzyme A; Cytidine monophosphate; Cytidine triphosphate; Dihydroxyacetone phosphate; Eicosapentaenoyl-CoA; Glycerol 3-phosphate; Hydrogen Ion; LysoPA(16:1(9Z)/0:0); NAD; NADH; PA(16:1(9Z)/20:5(5Z,8Z,11Z,14Z,17Z)); PG(16:0/16:0); PGP(16:1(9Z)/20:5(5Z,8Z,11Z,14Z,17Z)); Phosphate; Pyrophosphate; Water

## Description
Cardiolipin (CL) is an important component of the inner mitochondrial membrane where it constitutes about 20% of the total lipid composition. It is essential for the optimal function of numerous enzymes that are involved in mitochondrial energy metabolism (Wikipedia). Cardiolipin biosynthesis occurs mainly in the mitochondria, but there also exists an alternative synthesis route for CDP-diacylglycerol that takes place in the endoplasmic reticulum. This second route may supplement this pathway. All membrane-localized enzymes are coloured dark green in the image. First, dihydroxyacetone phosphate (or glycerone phosphate) from glycolysis is used by the cytosolic enzyme glycerol-3-phosphate dehydrogenase [NAD(+)] to synthesize sn-glycerol 3-phosphate. Second, the mitochondrial outer membrane enzyme glycerol-3-phosphate acyltransferase esterifies an acyl-group to the sn-1 position of sn-glycerol 3-phosphate to form 1-acyl-sn-glycerol 3-phosphate (lysophosphatidic acid or LPA). Third, the enzyme 1-acyl-sn-glycerol-3-phosphate acyltransferase converts LPA into phosphatidic acid (PA or 1,2-diacyl-sn-glycerol 3-phosphate) by esterifying an acyl-group to the sn-2 position of the glycerol backbone. PA is then transferred to the inner mitochondrial membrane to continue cardiolipin synthesis. Fourth, magnesium-dependent phosphatidate cytidylyltransferase catalyzes the conversion of PA into CDP-diacylglycerol. Fifth, CDP-diacylglycerol--glycerol-3-phosphate 3-phosphatidyltransferase synthesizes phosphatidylglycerophosphate (PGP). Sixth, phosphatidylglycerophosphatase and protein-tyrosine phosphatase dephosphorylates PGP to form phosphatidylglycerol (PG). Last, cardiolipin synthase catalyzes the synthesis of cardiolipin by transferring a phosphatidyl group from a second CDP-diacylglycerol to PG. It requires a divalent metal cation cofactor.

## References
PMID 16678169, PMID 21173190, PMID 22409430, PMID 16460752, PMID 24549054, PMID 7772607, PMID 14702039, PMID 17974005